AGORA2 Escherichia coli PA45: Reactions with no subsystem
Organism: Escherichia coli PA45
36 reactions and 14 genes.

1. ATP synthase (four protons for one ATP), periplasmatic (ATPS4pp)
   ADP [cytosol] + 4 H+ [periplasm] + phosphate [cytosol] -> ATP [cytosol] + H2O [cytosol] + 3 H+ [cytosol]

2. cytochrome oxidase bd (ubiquinol-8: 2 protons), periplasmatic (CYTBDpp)
   2 H+ [cytosol] + 0.5 O2 [cytosol] + Ubiquinol-8 [cytosol] -> H2O [cytosol] + 2 H+ [periplasm] + Ubiquinone-8 [cytosol]

3. formate dehydrogenase (quinone-8: 2 protons), periplasmatic (FDH2pp)
   Formate [cytosol] + 3 H+ [cytosol] + Ubiquinone-8 [cytosol] -> CO2 [cytosol] + 2 H+ [periplasm] + Ubiquinol-8 [cytosol]

4. FMNH2-dependent monooxygenase (FDMO), EC 1.14.14.5
   Reduced FMN + Isethionic acid + O2 -> FMN + glycolaldehyde + H2O + H+ + Sulfite  (cytosol)
   Genes: BD57_RS19890

5. FMNH2-dependent monooxygenase (methanesulfonate) (FDMO2), EC 1.14.14.34, 1.14.14.5, 1.14.14.
   Reduced FMN + methanesulfonate + O2 -> formaldehyde + FMN + H2O + H+ + Sulfite  (cytosol)
   Genes: BD57_RS19890

6. FMNH2-dependent monooxygenase (ethanesulfonate) (FDMO3)
   ethanesulfonate + Reduced FMN + O2 -> Acetaldehyde + FMN + H2O + H+ + Sulfite  (cytosol)
   Genes: BD57_RS19890

7. FMNH2-dependent monooxygenase (butanesulfonate) (FDMO4), EC 1.14.14.5
   butanesulfonate + Reduced FMN + O2 -> Butanal + FMN + H2O + H+ + Sulfite  (cytosol)
   Genes: BD57_RS19890

8. FMN-dependent monooxygenase (hexanesulfonate) (FDMO5)
   Reduced FMN + hexanesulfonate + O2 -> FMN + H2O + H+ + hexanal + Sulfite  (cytosol)
   Genes: BD57_RS19890

9. FMNH2-dependent monooxygenase (sulfoacetate) (FDMO6)
   Reduced FMN + O2 + sulfoacetate -> FMN + glyoxylate + H2O + H+ + Sulfite  (cytosol)
   Genes: BD57_RS19890

10. frdo (FRDO), EC 1.18.1.2
   Reduced ferredoxin + NADP+ -> Oxidized ferredoxin + H+ + NADPH  (cytosol)
   Genes: BD57_RS02095

11. hydrogen:ferredoxin oxidoreductase (HYD4), EC 1.12.7.2
   Reduced ferredoxin -> Oxidized ferredoxin + Hydrogen  (cytosol)

12. hydrogenase (ubiquinone-8: 2 protons), periplasmatic (HYD1pp)
   Hydrogen [cytosol] + 2 H+ [cytosol] + Ubiquinone-8 [cytosol] -> 2 H+ [periplasm] + Ubiquinol-8 [cytosol]

13. Hydrogenase (menaquinone8: 2 protons), periplasmatic (HYD2pp)
   Hydrogen [cytosol] + 2 H+ [cytosol] + Menaquinone 8 [cytosol] -> 2 H+ [periplasm] + Menaquinol 8 [cytosol]

14. Cytochrome oxidase, proton pump (Menaquinol), periplasmatic (CYOmqpp)
   4 H+ [cytosol] + Menaquinol 8 [cytosol] + 0.5 O2 [cytosol] -> H2O [cytosol] + 4 H+ [periplasm] + Menaquinone 8 [cytosol]

15. NADH dehydrogenase (menaquinone-8 & 0 protons) (NADH10), EC 1.6.5.3
   H+ + Menaquinone 8 + NADH -> Menaquinol 8 + NAD+  (cytosol)
   Genes: BD57_RS18095

16. cytochrome oxidase bd (menaquinol-8: 2 protons), periplasmatic (CYTBD2pp)
   2 H+ [cytosol] + Menaquinol 8 [cytosol] + 0.5 O2 [cytosol] -> H2O [cytosol] + 2 H+ [periplasm] + Menaquinone 8 [cytosol]

17. bio1
   0.0079397 10-Formyltetrahydrofolate + 0.0079397 2-Demethylmenaquinone 8 + 0.0079397 5-Methyltetrahydrofolate + 0.0079397 acyl carrier protein + 0.0018061 Peptidoglycan polymer (n subunits) + 0.0079397 Adenosylcobalamin + 0.26756 L-alanine + 0.0079397 S-Adenosyl-L-methionine + 0.1934 L-arginine + 0.14833 L-asparagine + 0.14833 L-aspartate + 41.2914 ATP + 0.0079397 calcium(2+) + 0.0079397 Chloride + 0.0085871 cardiolipin (tetraoctadecanoyl, n-C18:0) + 0.0085871 cardiolipin (14-methyl-hexadecanoyl, anteiso-C17) + 0.0085871 cardiolipin (15-methyl-hexadecanoyl, iso-C17) + 0.0079397 CoA + 0.0079397 Co2+ + 0.025039 core oligosaccharide lipid A + 0.026124 CTP + 0.0079397 Cu2+ + 0.056954 L-cysteine + 0.013356 dATP + 0.013517 dCTP + 0.013517 dGTP + DNA replication + 0.013356 dTTP + 0.0079397 FAD + 0.0079397 Fe2+ + 0.0079397 Fe3+ + 0.261 L-glutamine + 0.261 L-glutamate + 0.40933 Glycine + 0.0079397 Reduced glutathione + 0.042403 GTP + 41.257 H+ + 0.081948 L-histidine + 0.27043 L-isoleucine + 0.0079397 potassium + 0.02504 KDO(2)-lipid IV(A) with laurate + 0.34746 L-leucine + 0.3237 L-lysine + 0.1135 L-methionine + 0.0079397 magnesium + 0.0079397 Mn2+ + 0.0079397 Menaquinone 8 + 0.0079397 NAD+ + 0.0079397 NADP+ + 0.0085871 phosphatidylethanolamine (dioctadecanoyl, n-C18:0) + 0.0085871 Phosphatidylethanolamine (14-methyl-hexadecanoyl, anteiso-C17) + 0.0085871 Phosphatidylethanolamine (15-methyl-hexadecanoyl, iso-C17) + 0.0085871 Phosphatidylglycerol (dioctadecanoyl, n-C18:0) + 0.0085871 Phosphatidylglycerol (14-methyl-hexadecanoyl, anteiso-C17) + 0.0085871 Phosphatidylglycerol (15-methyl-hexadecanoyl, iso-C17) + 0.17619 L-phenylalanine + 0.0079397 Protoheme + 0.16103 L-proline + Protein biosynthesis + 0.0079397 Putrescine + 0.0079397 Pyridoxal 5-phosphate + 0.0079397 Ubiquinone-8 + 0.0079397 Riboflavin + RNA transcription + 0.21675 L-serine + 0.0079397 Siroheme + 0.0079397 sulfate + 0.0079397 Spermidine + 0.0079397 5,6,7,8-Tetrahydrofolate + 0.0079397 Thiamine diphosphate + 0.18684 L-threonine + 0.054496 L-tryptophan + 0.11104 L-tyrosine + 0.0018061 Undecaprenyl diphosphate + 0.028225 UTP + 0.30772 L-valine + 0.0079397 Zinc -> 0.0072242 Peptidoglycan polymer (n-1 subunits) + 41.257 ADP + 0.0079397 apoprotein + Produced biomass + 0.0079397 Cobinamide + 0.0079397 5,6-Dimethylbenzimidazole + 45.354 H2O + 41.2491 phosphate + 0.18489 Diphosphate  (cytosol)

18. Dimethyl sulfoxide reductase (Menaquinol 8) (DMSOR1), EC 1.8.5.3
   Dimethyl sulfoxide + Menaquinol 8 -> Dimethyl sulfide + H2O + Menaquinone 8  (cytosol)
   Genes: (BD57_RS09135 or BD57_RS20080) and (BD57_RS20075 or BD57_RS09140) and (BD57_RS09130 or BD57_RS20085)

19. Dimethyl sulfoxide reductase (Menaquinol), periplasmatic (DMSORmqpp)
   Dimethyl sulfoxide [periplasm] + Menaquinol 8 [cytosol] -> Dimethyl sulfide [periplasm] + H2O [periplasm] + Menaquinone 8 [cytosol]

20. Ammonia-forming cytochrome c nitrite reductase, periplasmic (Menaquinol), periplasmatic (NO2rPmqpp)
   2 H+ [periplasm] + 3 Menaquinol 8 [cytosol] + Nitrite [periplasm] -> 2 H2O [periplasm] + 3 Menaquinone 8 [cytosol] + Ammonium [periplasm]

21. Nitrate reductase (Menaquinol-8), periplasmatic (NO3R2pp)
   2 H+ [cytosol] + Menaquinol 8 [cytosol] + Nitrate [cytosol] -> H2O [cytosol] + 2 H+ [periplasm] + Menaquinone 8 [cytosol] + Nitrite [cytosol]

22. Cytochrome c nitrite reductase (NTRIR5), EC 1.7.2.2
   6 Ferricytochrome c + 2 H2O + Ammonium <-> 6 Ferrocytochrome C + 8 H+ + Nitrite  (cytosol)
   Genes: BD57_RS01340

23. Respiratory nitrate reductase, periplasmic (Menaquinol), periplasmatic (NO3rPmqpp)
   Menaquinol 8 [cytosol] + Nitrate [periplasm] -> H2O [periplasm] + Menaquinone 8 [cytosol] + Nitrite [periplasm]

24. Ammonia-forming cytochrome c nitrite reductase, periplasmic (Ubiquinol), periplasmatic (NO2rPuqpp)
   2 H+ [periplasm] + Nitrite [periplasm] + 3 Ubiquinol-8 [cytosol] -> 2 H2O [periplasm] + Ammonium [periplasm] + 3 Ubiquinone-8 [cytosol]

25. Trimethylamine N-oxide reductase (menaquinol 8) (TMAOR1), EC 1.6.6.9
   H+ + Menaquinol 8 + Trimethylamine N-oxide -> H2O + Menaquinone 8 + trimethylamine  (cytosol)
   Genes: (BD57_RS20080 or BD57_RS09135) and (BD57_RS20075 or BD57_RS09140) and (BD57_RS20085 or BD57_RS09130)

26. Trimethylamine N-oxide reductase menaquinol 8 (extracellular) irreversible, periplasmatic (TMAOR1epp)
   H+ [periplasm] + Menaquinol 8 [cytosol] + Trimethylamine N-oxide [periplasm] -> H2O [periplasm] + Menaquinone 8 [cytosol] + trimethylamine [periplasm]

27. Trimethylamine N-oxide reductase demethylmenaquinol 8 (extracellular), periplasmatic (TMAOR2epp)
   2-Demethylmenaquinol 8 [cytosol] + H+ [periplasm] + Trimethylamine N-oxide [periplasm] <-> 2-Demethylmenaquinone 8 [cytosol] + H2O [periplasm] + trimethylamine [periplasm]

28. Hydrogenase (Demethylmenaquinone-8: 2 protons) (HYD3), EC 1.12.99.6
   2-Demethylmenaquinone 8 + Hydrogen -> 2-Demethylmenaquinol 8  (cytosol)
   Genes: (BD57_RS19335 or BD57_RS06810) and (BD57_RS06825 or BD57_RS19330)

29. Dimethyl sulfoxide reductase (Demethylmenaquinol 8) (DMSOR2), EC 1.8.5.3
   2-Demethylmenaquinol 8 + Dimethyl sulfoxide -> 2-Demethylmenaquinone 8 + Dimethyl sulfide + H2O  (cytosol)
   Genes: (BD57_RS09135 or BD57_RS20080) and (BD57_RS09130 or BD57_RS20085) and (BD57_RS20075 or BD57_RS09140)

30. NADH dehydrogenase (demethylmenaquinone-8 & 0 protons) (NADH9), EC 1.6.5.3
   2-Demethylmenaquinone 8 + H+ + NADH -> 2-Demethylmenaquinol 8 + NAD+  (cytosol)
   Genes: BD57_RS18095

31. Dimethyl sulfoxide reductase (2-demethylmenaquinone), periplasmatic (DMSORdmqpp)
   2-Demethylmenaquinol 8 [cytosol] + Dimethyl sulfoxide [periplasm] -> 2-Demethylmenaquinone 8 [cytosol] + Dimethyl sulfide [periplasm] + H2O [periplasm]

32. Trimethylamine N-oxide reductase (demethylmenaquinol 8) (TMAOR2), EC 1.6.6.9
   2-Demethylmenaquinol 8 + H+ + Trimethylamine N-oxide -> 2-Demethylmenaquinone 8 + H2O + trimethylamine  (cytosol)
   Genes: (BD57_RS20085 or BD57_RS09130) and (BD57_RS20075 or BD57_RS09140) and (BD57_RS20080 or BD57_RS09135)

33. NADH dehydrogenase (ubiquinone-8 ) (NADH5), EC 1.6.5.3
   H+ + NADH + Ubiquinone-8 -> NAD+ + Ubiquinol-8  (cytosol)
   Genes: BD57_RS18095

34. NADH dehydrogenase (ubiquinone-8 & 3.5 protons), periplasmatic (NADH6pp)
   4.5 H+ [cytosol] + NADH [cytosol] + Ubiquinone-8 [cytosol] -> 3.5 H+ [periplasm] + NAD+ [cytosol] + Ubiquinol-8 [cytosol]

35. Nitrate reductase (Ubiquinol-8), periplasmatic (NO3R1pp)
   2 H+ [cytosol] + Nitrate [cytosol] + Ubiquinol-8 [cytosol] -> H2O [cytosol] + 2 H+ [periplasm] + Nitrite [cytosol] + Ubiquinone-8 [cytosol]

36. Respiratory nitrate reductase, periplasmic (Ubiquinol), periplasmatic (NO3rPuqpp)
   Nitrate [periplasm] + Ubiquinol-8 [cytosol] -> H2O [periplasm] + Nitrite [periplasm] + Ubiquinone-8 [cytosol]